Metabolic pathways - Vibrio lentus (part 4 of 8)
KEGG pathway vle01100
Organism: Vibrio lentus (Prokaryotes > Bacteria > other Gammaproteobacteria > Vibrio)
Genes are placed on KEGG's reference pathway by orthology. The organism may not use every step.

## CMP-KDO biosynthesis, ribulose-5P => CMP-KDO (module M00063, complete in this genome)
Step 4: 3-Deoxy-D-manno-octulosonate <=> CMP-3-deoxy-D-manno-octulosonate. CTP + 3-Deoxy-D-manno-octulosonate <=> Diphosphate + CMP-3-deoxy-D-manno-octulosonate (R03351, EC 2.7.7.38). Catalysed by 3-deoxy-manno-octulosonate cytidylyltransferase (CMP-KDO synthetase): kdsB (ISX51_12400).

## C1-unit interconversion, prokaryotes (module M00140, complete in this genome)
Step 1: Tetrahydrofolate <=> 5,10-Methylenetetrahydrofolate. 5,10-Methylenetetrahydrofolate + Glycine + H2O <=> Tetrahydrofolate + L-Serine (R00945, EC 2.1.2.1). Catalysed by glycine hydroxymethyltransferase: ISX51_05045, ISX51_19320.
Step 2: 5,10-Methylenetetrahydrofolate <=> 5,10-Methenyltetrahydrofolate. 5,10-Methylenetetrahydrofolate + NADP+ <=> 5,10-Methenyltetrahydrofolate + NADPH (R01220, EC 1.5.1.5). Catalysed by methylenetetrahydrofolate dehydrogenase (NADP+) / methenyltetrahydrofolate cyclohydrolase: folD (ISX51_05840).
Step 3: 5,10-Methenyltetrahydrofolate <=> 10-Formyltetrahydrofolate. 5,10-Methenyltetrahydrofolate + H2O <=> 10-Formyltetrahydrofolate + H+ (R01655, EC 3.5.4.9). Catalysed by methylenetetrahydrofolate dehydrogenase (NADP+) / methenyltetrahydrofolate cyclohydrolase: folD.
Step 4: 10-Formyltetrahydrofolate <=> Tetrahydrofolate. Tetrahydrofolate + Formate + ATP <=> ADP + Orthophosphate + 10-Formyltetrahydrofolate (R00943, EC 6.3.4.3). Catalysed by formate--tetrahydrofolate ligase: ISX51_19275.

## Histidine degradation, histidine => N-formiminoglutamate => glutamate (module M00045, complete in this genome)
Step 1: L-Histidine <=> Urocanate. L-Histidine <=> Urocanate + Ammonia (R01168, EC 4.3.1.3). Catalysed by histidine ammonia-lyase: hutH (ISX51_07720), ISX51_10955.
Step 2: Urocanate <=> 4-Imidazolone-5-propanoate. 4-Imidazolone-5-propanoate <=> Urocanate + H2O (R02914, EC 4.2.1.49). Catalysed by urocanate hydratase: ISX51_07725.
Step 3: 4-Imidazolone-5-propanoate <=> N-Formimino-L-glutamate. 4-Imidazolone-5-propanoate + H2O <=> N-Formimino-L-glutamate (R02288, EC 3.5.2.7). Catalysed by imidazolonepropionase: hutI (ISX51_07735).
Step 4: N-Formimino-L-glutamate <=> N-Formyl-L-glutamate. Reaction R02286. No gene is listed for this step.
Step 5: N-Formyl-L-glutamate <=> L-Glutamate. Reaction R00525. No gene is listed for this step.
Alternative to steps 4-5: N-Formimino-L-glutamate <=> L-Glutamate. N-Formimino-L-glutamate + H2O <=> L-Glutamate + Formamide (R02285, EC 3.5.3.8). Catalysed by formiminoglutamase: hutG (ISX51_07730).

## Assimilatory sulfate reduction, sulfate => H2S (module M00176, complete in this genome)
Step 1: Sulfate <=> Adenylyl sulfate. ATP + Sulfate <=> Diphosphate + Adenylyl sulfate (R00529, EC 2.7.7.4). Catalysed by sulfate adenylyltransferase subunit 1: cysN (ISX51_02205); sulfate adenylyltransferase subunit 2: cysD (ISX51_02210).
Step 2: Adenylyl sulfate <=> 3'-Phosphoadenylyl sulfate. ATP + Adenylyl sulfate <=> ADP + 3'-Phosphoadenylyl sulfate (R00509, EC 2.7.1.25). Catalysed by adenylylsulfate kinase: cysC (ISX51_02195).
Step 3: 3'-Phosphoadenylyl sulfate <=> Sulfite. Thioredoxin + 3'-Phosphoadenylyl sulfate <=> Thioredoxin disulfide + Sulfite + Adenosine 3',5'-bisphosphate (R02021, EC 1.8.4.8). Catalysed by phosphoadenosine phosphosulfate reductase: ISX51_00010.
Step 4: Sulfite <=> Hydrogen sulfide. Hydrogen sulfide + 3 NADP+ + 3 H2O <=> Sulfite + 3 NADPH + 3 H+ (R00858, EC 1.8.1.2). Catalysed by sulfite reductase (NADPH) flavoprotein alpha-component: ISX51_00020; sulfite reductase (NADPH) hemoprotein beta-component: cysI (ISX51_00015).

## Glycine cleavage system (module M00621, complete in this genome)
Step 1: Glycine + Lipoylprotein <=> [Protein]-S8-aminomethyldihydrolipoyllysine + CO2 (R03425, EC 1.4.4.2). Catalysed by glycine cleavage system P protein (glycine dehydrogenase): gcvP (ISX51_19330).
Step 2: [Protein]-S8-aminomethyldihydrolipoyllysine + Tetrahydrofolate <=> Dihydrolipoylprotein + 5,10-Methylenetetrahydrofolate + Ammonia (R04125, EC 2.1.2.10). Catalysed by glycine cleavage system T protein (aminomethyltransferase): gcvT (ISX51_19310).
Step 3: Dihydrolipoylprotein <=> Lipoylprotein. Dihydrolipoylprotein + NAD+ <=> Lipoylprotein + NADH + H+ (R03815, EC 1.8.1.4). Catalysed by dihydrolipoyl dehydrogenase: ISX51_02645, lpdA.
Step 4: From the substrate of step 2: Glycine + Tetrahydrofolate <=> Ammonia + 5,10-Methylenetetrahydrofolate. Glycine + Tetrahydrofolate + NAD+ <=> 5,10-Methylenetetrahydrofolate + Ammonia + CO2 + NADH + H+ (R01221, EC 1.4.1.27). Catalysed by glycine cleavage system P protein (glycine dehydrogenase): gcvP; dihydrolipoyl dehydrogenase: ISX51_02645, lpdA; glycine cleavage system T protein (aminomethyltransferase): gcvT; glycine cleavage system H protein: gcvH (ISX51_19325).

## Galactose degradation, Leloir pathway, galactose => alpha-D-glucose-1P (module M00632, complete in this genome)
Step 1: D-Galactose <=> alpha-D-Galactose (R10619, EC 5.1.3.3). Catalysed by aldose 1-epimerase: galM (ISX51_04770), ISX51_23625.
Step 2: alpha-D-Galactose <=> alpha-D-Galactose 1-phosphate. ATP + alpha-D-Galactose <=> ADP + alpha-D-Galactose 1-phosphate (R01092, EC 2.7.1.6). Catalysed by galactokinase: galK (ISX51_04765).
Step 3: alpha-D-Galactose 1-phosphate + UDP-glucose <=> UDP-alpha-D-galactose + D-Glucose 1-phosphate. UDP-glucose + alpha-D-Galactose 1-phosphate <=> D-Glucose 1-phosphate + UDP-alpha-D-galactose (R00955, EC 2.7.7.12). Catalysed by UDPglucose--hexose-1-phosphate uridylyltransferase: ISX51_04760.
Step 4: UDP-alpha-D-galactose <=> UDP-glucose. UDP-glucose <=> UDP-alpha-D-galactose (R00291, EC 5.1.3.2). Catalysed by UDP-glucose 4-epimerase: galE (ISX51_04755), galE (ISX51_18985).

## Dissimilatory nitrate reduction, nitrate => ammonia (module M00530, complete in this genome)
Step 1: Nitrate <=> Nitrite. Nitrite + Acceptor + H2O <=> Nitrate + Reduced acceptor (R00798, EC 1.7.99.-). Catalysed by assimilatory nitrate reductase catalytic subunit: ISX51_20115; nitrate reductase (cytochrome): napA (ISX51_18215); nitrate reductase (cytochrome), electron transfer subunit: ISX51_18210. Alternatively: 2 Ferrocytochrome + Nitrate <=> 2 Ferricytochrome + Nitrite + H2O (R03071, EC 1.9.6.1). Catalysed by nitrate reductase (cytochrome): napA.
Step 2: Nitrite <=> Ammonia. Ammonia + 3 NAD+ + 2 H2O <=> Nitrite + 3 NADH + 3 H+ (R00787, EC 1.7.1.15). Catalysed by nitrite reductase (NADH) large subunit: nirB (ISX51_18430), nirB (ISX51_20120); nitrite reductase (NADH) small subunit: nirD (ISX51_18435), nirD (ISX51_20125). Alternatively: Ammonia + 2 H2O + 6 Ferricytochrome c <=> Nitrite + 6 Ferrocytochrome c + 6 H+ (R05712, EC 1.7.2.2). Catalysed by nitrite reductase (cytochrome c-552): nrfA (ISX51_07390).

## Leucine biosynthesis, 2-oxoisovalerate => 2-oxoisocaproate (module M00432, complete in this genome)
Step 1: 3-Methyl-2-oxobutanoic acid + Acetyl-CoA <=> alpha-Isopropylmalate. alpha-Isopropylmalate + CoA <=> Acetyl-CoA + 3-Methyl-2-oxobutanoic acid + H2O (R01213, EC 2.3.3.13). Catalysed by 2-isopropylmalate synthase: leuA (ISX51_08955).
Step 2: alpha-Isopropylmalate => (2R,3S)-3-Isopropylmalate. alpha-Isopropylmalate <=> 2-Isopropylmaleate + H2O (R03968, EC 4.2.1.33). Catalysed by 3-isopropylmalate/(R)-2-methylmalate dehydratase large subunit: leuC (ISX51_08945); 3-isopropylmalate/(R)-2-methylmalate dehydratase small subunit: leuD (ISX51_08940). Then: (2R,3S)-3-Isopropylmalate <=> 2-Isopropylmaleate + H2O (R04001, EC 4.2.1.33). Catalysed by 3-isopropylmalate/(R)-2-methylmalate dehydratase large subunit: leuC; 3-isopropylmalate/(R)-2-methylmalate dehydratase small subunit: leuD.
Step 3: (2R,3S)-3-Isopropylmalate <=> 4-Methyl-2-oxopentanoate. (2R,3S)-3-Isopropylmalate + NAD+ <=> (2S)-2-Isopropyl-3-oxosuccinate + NADH + H+ (R04426, EC 1.1.1.85). Catalysed by 3-isopropylmalate dehydrogenase: leuB (ISX51_08950). Then: 4-Methyl-2-oxopentanoate + CO2 <=> (2S)-2-Isopropyl-3-oxosuccinate (R01652). Non-enzymatic.

## Fatty acid biosynthesis, initiation (module M00082, complete in this genome)
Step 1: Acetyl-CoA <=> Malonyl-CoA. ATP + Acetyl-CoA + HCO3- <=> ADP + Orthophosphate + Malonyl-CoA (R00742, EC 6.4.1.2). Catalysed by acetyl-CoA carboxylase, biotin carboxylase subunit: accC (ISX51_02955); acetyl-CoA carboxylase carboxyl transferase subunit alpha: accA (ISX51_05230); acetyl-CoA carboxylase carboxyl transferase subunit beta: accD (ISX51_05910); acetyl-CoA carboxylase biotin carboxyl carrier protein: accB (ISX51_02950).
Step 2: Malonyl-CoA <=> Malonyl-[acyl-carrier protein]. Malonyl-CoA + Acyl-carrier protein <=> CoA + Malonyl-[acyl-carrier protein] (R01626, EC 2.3.1.39). Catalysed by [acyl-carrier-protein] S-malonyltransferase: fabD (ISX51_06490).
Step 3: From the substrate of step 1: Acetyl-CoA <=> Acetyl-[acyl-carrier protein]. Reaction R01624. No gene is listed for this step.
Step 4: Acetyl-[acyl-carrier protein] + Malonyl-[acyl-carrier protein] <=> Acetoacetyl-[acp]. Reaction R04355 (fabB, ISX51_10930, fabF, ISX51_10915), as in step 1 of module M00083.
Alternative to steps 3-4: Acetyl-CoA + Malonyl-[acyl-carrier protein] <=> Acetoacetyl-[acp]. Acetyl-CoA + Malonyl-[acyl-carrier protein] <=> Acetoacetyl-[acp] + CoA + CO2 (R10707, EC 2.3.1.180). Catalysed by 3-oxoacyl-[acyl-carrier-protein] synthase III: ISX51_06485, ISX51_18620.

## Glycogen biosynthesis, glucose-1P => glycogen/starch (module M00854, complete in this genome)
Step 1: D-Glucose 1-phosphate <=> UDP-glucose. UTP + D-Glucose 1-phosphate <=> Diphosphate + UDP-glucose (R00289, EC 2.7.7.9). Catalysed by UTP--glucose-1-phosphate uridylyltransferase: galU (ISX51_08665).
Step 2: UDP-glucose <=> Amylose. Reaction R00292. No gene is listed for this step.
Step 3: From the substrate of step 1: D-Glucose 1-phosphate <=> ADP-glucose. ATP + D-Glucose 1-phosphate <=> Diphosphate + ADP-glucose (R00948, EC 2.7.7.27). Catalysed by glucose-1-phosphate adenylyltransferase: glgC (ISX51_06780), glgC (ISX51_21465).
Step 4: ADP-glucose <=> Amylose. ADP-glucose + Amylose <=> ADP + Amylose (R02421, EC 2.4.1.21). Catalysed by starch synthase: glgA (ISX51_06785).
Step 5: Amylose <=> Starch (R02110, EC 2.4.1.18). Catalysed by 1,4-alpha-glucan branching enzyme: glgB (ISX51_21635).

## Lipoic acid biosynthesis, plants and bacteria, octanoyl-ACP => dihydrolipoyl-E2/H (module M00881, complete in this genome)
Step 1: Octanoyl-[acp] <=> [Lipoyl-carrier protein E2]-N6-octanoyl-L-lysine. Octanoyl-[acp] + Lipoyl-carrier protein E2 <=> [Lipoyl-carrier protein E2]-N6-octanoyl-L-lysine + Acyl-carrier protein (R12427, EC 2.3.1.181). Catalysed by lipoyl(octanoyl) transferase: lipB (ISX51_10570).
Step 2: [Lipoyl-carrier protein E2]-N6-octanoyl-L-lysine <=> Enzyme N6-(dihydrolipoyl)lysine. [Lipoyl-carrier protein E2]-N6-octanoyl-L-lysine + [Fe-S] cluster scaffold protein carrying a [4Fe-4S]2+ cluster + 2 S-Adenosyl-L-methionine + 2 Reduced [2Fe-2S] ferredoxin + 8 H+ <=> Enzyme N6-(dihydrolipoyl)lysine + [Fe-S] cluster scaffold protein + 2 Hydrogen sulfide + 4 Fe2+ + 2 L-Methionine + 2 5'-Deoxyadenosine + 2 Oxidized [2Fe-2S] ferredoxin (R12423, EC 2.8.1.8). Catalysed by lipoyl synthase: lipA (ISX51_10565).
Step 3: From the substrate of step 1: Octanoyl-[acp] <=> [Glycine cleavage system H]-N6-octanoyl-L-lysine. Octanoyl-[acp] + Glycine cleavage system H <=> [Glycine cleavage system H]-N6-octanoyl-L-lysine + Acyl-carrier protein (R12428, EC 2.3.1.181). Catalysed by lipoyl(octanoyl) transferase: lipB.
Step 4: [Glycine cleavage system H]-N6-octanoyl-L-lysine <=> Dihydrolipoylprotein. [Glycine cleavage system H]-N6-octanoyl-L-lysine + [Fe-S] cluster scaffold protein carrying a [4Fe-4S]2+ cluster + 2 S-Adenosyl-L-methionine + 2 Reduced [2Fe-2S] ferredoxin + 8 H+ <=> Dihydrolipoylprotein + [Fe-S] cluster scaffold protein + 2 Hydrogen sulfide + 4 Fe2+ + 2 L-Methionine + 2 5'-Deoxyadenosine + 2 Oxidized [2Fe-2S] ferredoxin (R12424, EC 2.8.1.8). Catalysed by lipoyl synthase: lipA.

## UDP-L-FucNAc biosynthesis, UDP-GlcNAc => UDP-L-FucNAc (module M00923, complete in this genome)
Step 1: UDP-N-acetyl-alpha-D-glucosamine <=> UDP-2-acetamido-2,6-dideoxy-beta-L-arabino-hexos-4-ulose. Reaction R09697 (ISX51_00540, ISX51_00435), as in step 1 of module M01008.
Step 2: UDP-2-acetamido-2,6-dideoxy-beta-L-arabino-hexos-4-ulose <=> UDP-2-acetamido-2,6-dideoxy-beta-L-lyxo-4-hexulose (R12553, EC 1.1.1.367). Catalysed by UDP-2-acetamido-2,6-beta-L-arabino-hexul-4-ose reductase: ISX51_00535.
Step 3: UDP-2-acetamido-2,6-dideoxy-beta-L-lyxo-4-hexulose <=> UDP-2-acetamido-2,6-dideoxy-beta-L-talose. UDP-2-acetamido-2,6-dideoxy-beta-L-lyxo-4-hexulose + NADPH + H+ <=> UDP-2-acetamido-2,6-dideoxy-beta-L-talose + NADP+ (R12552, EC 1.1.1.367). Catalysed by UDP-2-acetamido-2,6-beta-L-arabino-hexul-4-ose reductase: ISX51_00535.
Step 4: UDP-2-acetamido-2,6-dideoxy-beta-L-talose <=> UDP-N-acetyl-beta-L-fucosamine (R10676, EC 5.1.3.28). Catalysed by UDP-N-acetyl-L-fucosamine synthase: wecB (ISX51_00530).

## Guanine ribonucleotide degradation, GMP => Urate (module M00959, complete in this genome)
Step 1: GMP <=> Guanosine. GMP + H2O <=> Guanosine + Orthophosphate (R01227, EC 3.1.3.5). Catalysed by 5'-nucleotidase: ISX51_19160; 5'/3'-nucleotidase: surE; 5'-nucleotidase / UDP-sugar diphosphatase: ushA.
Step 2: Guanosine <=> Guanine. Guanosine + Orthophosphate <=> Guanine + alpha-D-Ribose 1-phosphate (R02147, EC 2.4.2.1). Catalysed by purine-nucleoside phosphorylase: deoD; purine-nucleoside/S-methyl-5'-thioadenosine phosphorylase / adenosine deaminase: pgeF; purine/pyrimidine-nucleoside phosphorylase: ISX51_23435.
Step 3: Guanine <=> Xanthine. Guanine + H2O <=> Xanthine + Ammonia (R01676, EC 3.5.4.3). Catalysed by guanine deaminase: guaD (ISX51_16005).
Step 4: Xanthine <=> Urate. Reaction R02103 (xdhA, xdhB), as in step 7 of module M00958.

## Thiamine salvage pathway, HMP/HET => TMP (module M00899, complete in this genome)
Step 1: 5-(2-Hydroxyethyl)-4-methylthiazole <=> 4-Methyl-5-(2-phosphooxyethyl)thiazole. ATP + 5-(2-Hydroxyethyl)-4-methylthiazole <=> ADP + 4-Methyl-5-(2-phosphooxyethyl)thiazole (R04448, EC 2.7.1.50). Catalysed by hydroxyethylthiazole kinase: thiM (ISX51_17475).
Step 2: New starting compound: 4-Amino-5-hydroxymethyl-2-methylpyrimidine <=> 4-Amino-2-methyl-5-(phosphooxymethyl)pyrimidine. ATP + 4-Amino-5-hydroxymethyl-2-methylpyrimidine <=> ADP + 4-Amino-2-methyl-5-(phosphooxymethyl)pyrimidine (R03471, EC 2.7.1.49). Catalysed by hydroxymethylpyrimidine/phosphomethylpyrimidine kinase: thiD.
Step 3: 4-Amino-2-methyl-5-(phosphooxymethyl)pyrimidine <=> 4-Amino-5-hydroxymethyl-2-methylpyrimidine diphosphate. Reaction R04509 (thiD), as in step 7 of module M00127.
Step 4: 4-Amino-5-hydroxymethyl-2-methylpyrimidine diphosphate + 4-Methyl-5-(2-phosphooxyethyl)thiazole <=> Thiamin monophosphate. 4-Amino-5-hydroxymethyl-2-methylpyrimidine diphosphate + 4-Methyl-5-(2-phosphooxyethyl)thiazole <=> Diphosphate + Thiamin monophosphate (R03223, EC 2.5.1.3). Catalysed by thiamine-phosphate pyrophosphorylase: ISX51_01745, thiE.

## dTDP-D-Fuc4NAc biosynthesis, Glc-1P => dTDP-D-Fuc4NAc (module M01025, complete in this genome)
Step 1: D-Glucose 1-phosphate <=> dTDP-glucose. dTTP + D-Glucose 1-phosphate <=> Diphosphate + dTDP-glucose (R02328, EC 2.7.7.24). Catalysed by glucose-1-phosphate thymidylyltransferase: rfbA (ISX51_00570).
Step 2: dTDP-glucose <=> dTDP-4-oxo-6-deoxy-D-glucose. dTDP-glucose <=> dTDP-4-oxo-6-deoxy-D-glucose + H2O (R06513, EC 4.2.1.46). Catalysed by dTDP-glucose 4,6-dehydratase: rfbB (ISX51_00575).
Step 3: dTDP-4-oxo-6-deoxy-D-glucose <=> dTDP-4-amino-4,6-dideoxy-D-galactose. dTDP-4-amino-4,6-dideoxy-D-galactose + 2-Oxoglutarate <=> dTDP-4-oxo-6-deoxy-D-glucose + L-Glutamate (R04438, EC 2.6.1.59). Catalysed by dTDP-4-amino-4,6-dideoxygalactose transaminase: rffA (ISX51_00560).
Step 4: dTDP-4-amino-4,6-dideoxy-D-galactose <=> dTDP-4-acetamido-4,6-dideoxy-alpha-D-galactose. Acetyl-CoA + dTDP-4-amino-4,6-dideoxy-D-galactose <=> CoA + dTDP-4-acetamido-4,6-dideoxy-alpha-D-galactose (R10142, EC 2.3.1.210). Catalysed by dTDP-4-amino-4,6-dideoxy-D-galactose acyltransferase: ISX51_00565.

## Serine biosynthesis, glycerate-3P => serine (module M00020, complete in this genome)
Step 1: 3-Phospho-D-glycerate <=> 3-Phosphonooxypyruvate. 3-Phospho-D-glycerate + NAD+ <=> 3-Phosphonooxypyruvate + NADH + H+ (R01513, EC 1.1.1.95). Catalysed by D-3-phosphoglycerate dehydrogenase / 2-oxoglutarate reductase: serA (ISX51_03665), ISX51_14615.
Step 2: 3-Phosphonooxypyruvate <=> O-Phospho-L-serine. O-Phospho-L-serine + 2-Oxoglutarate <=> 3-Phosphonooxypyruvate + L-Glutamate (R04173, EC 2.6.1.52). Catalysed by phosphoserine aminotransferase: serC.
Step 3: O-Phospho-L-serine <=> L-Serine. O-Phospho-L-serine + H2O <=> L-Serine + Orthophosphate (R00582, EC 3.1.3.3). Catalysed by phosphoserine phosphatase: serB (ISX51_04520).

## Phenylalanine biosynthesis, chorismate => phenylpyruvate => phenylalanine (module M00024, complete in this genome)
Step 1: Chorismate <=> Prephenate (R01715, EC 5.4.99.5). Catalysed by chorismate mutase / prephenate dehydratase: pheA (ISX51_09760); chorismate mutase / prephenate dehydrogenase: tyrA (ISX51_09720).
Step 2: Prephenate <=> Phenylpyruvate. Prephenate <=> Phenylpyruvate + H2O + CO2 (R01373, EC 4.2.1.51, 4.2.1.91). Catalysed by cyclohexadienyl dehydratase: ISX51_07825; chorismate mutase / prephenate dehydratase: pheA.
Step 3: Phenylpyruvate <=> L-Phenylalanine. L-Phenylalanine + 2-Oxoglutarate <=> Phenylpyruvate + L-Glutamate (R00694, EC 2.6.1.1, 2.6.1.57, 2.6.1.9). Catalysed by aspartate aminotransferase: ISX51_18670; histidinol-phosphate aminotransferase: hisC; aromatic-amino-acid transaminase: ISX51_13320.

## Proline biosynthesis, glutamate => proline (module M00015, complete in this genome)
Step 1: L-Glutamate <=> L-Glutamyl 5-phosphate. ATP + L-Glutamate <=> ADP + L-Glutamyl 5-phosphate (R00239, EC 2.7.2.11). Catalysed by glutamate 5-kinase: proB (ISX51_04840).
Step 2: L-Glutamyl 5-phosphate <=> L-Glutamate 5-semialdehyde. L-Glutamate 5-semialdehyde + Orthophosphate + NADP+ <=> L-Glutamyl 5-phosphate + NADPH + H+ (R03313, EC 1.2.1.41). Catalysed by glutamate-5-semialdehyde dehydrogenase: ISX51_04845.
Step 3: L-Glutamate 5-semialdehyde <=> (S)-1-Pyrroline-5-carboxylate. L-Glutamate 5-semialdehyde <=> (S)-1-Pyrroline-5-carboxylate + H2O (R03314). Non-enzymatic.
Step 4: (S)-1-Pyrroline-5-carboxylate <=> L-Proline. L-Proline + NADP+ <=> (S)-1-Pyrroline-5-carboxylate + NADPH + H+ (R01251, EC 1.5.1.2). Catalysed by pyrroline-5-carboxylate reductase: proC (ISX51_03550).

## Betaine biosynthesis, choline => betaine (module M00555, complete in this genome)
Step 1: Choline <=> Betaine aldehyde. Choline + Acceptor <=> Betaine aldehyde + Reduced acceptor (R01025, EC 1.1.99.1). Catalysed by choline dehydrogenase: betA (ISX51_22530).
Step 2: Betaine aldehyde <=> Betaine. Betaine aldehyde + NAD+ + H2O <=> Betaine + NADH + 2 H+ (R02565, EC 1.2.1.8). Catalysed by betaine-aldehyde dehydrogenase: betB (ISX51_22535). Alternatively: Betaine aldehyde + NADP+ + H2O <=> Betaine + NADPH + 2 H+ (R02566, EC 1.2.1.8). Catalysed by betaine-aldehyde dehydrogenase: betB.

## Phosphatidylethanolamine (PE) biosynthesis, PA => PS => PE (module M00093, complete in this genome)
Step 1: Phosphatidate <=> CDP-diacylglycerol. CTP + Phosphatidate <=> Diphosphate + CDP-diacylglycerol (R01799, EC 2.7.7.41). Catalysed by phosphatidate cytidylyltransferase: ISX51_05175.
Step 2: CDP-diacylglycerol <=> Phosphatidylserine. CDP-diacylglycerol + L-Serine <=> CMP + Phosphatidylserine (R01800, EC 2.7.8.8). Catalysed by CDP-diacylglycerol---serine O-phosphatidyltransferase: pssA (ISX51_03120).
Step 3: Phosphatidylserine <=> Phosphatidylethanolamine. Phosphatidylserine <=> Phosphatidylethanolamine + CO2 (R02055, EC 4.1.1.65). Catalysed by phosphatidylserine decarboxylase: asd (ISX51_00260).

## Arginine biosynthesis, ornithine => arginine (module M00844, complete in this genome)
Step 1: Carbamoyl phosphate + L-Ornithine <=> L-Citrulline. Carbamoyl phosphate + L-Ornithine <=> Orthophosphate + L-Citrulline (R01398, EC 2.1.3.3). Catalysed by ornithine carbamoyltransferase: ISX51_01970, ISX51_02865.
Step 2: L-Citrulline + L-Aspartate <=> N-(L-Arginino)succinate. ATP + L-Citrulline + L-Aspartate <=> AMP + Diphosphate + N-(L-Arginino)succinate (R01954, EC 6.3.4.5). Catalysed by argininosuccinate synthase: ISX51_02665.
Step 3: N-(L-Arginino)succinate <=> L-Arginine + Fumarate. N-(L-Arginino)succinate <=> Fumarate + L-Arginine (R01086, EC 4.3.2.1). Catalysed by argininosuccinate lyase / amino-acid N-acetyltransferase: argH.

## GDP-Man biosynthesis, Fru-6P => GDP-Man (module M01000, complete in this genome)
Step 1: D-Fructose 6-phosphate <=> D-Mannose 6-phosphate. D-Mannose 6-phosphate <=> D-Fructose 6-phosphate (R00772, EC 5.3.1.8). Catalysed by mannose-6-phosphate isomerase: manA (ISX51_16215), manA (ISX51_18305), manA (ISX51_23485).
Step 2: D-Mannose 6-phosphate <=> D-Mannose 1-phosphate (R01818, EC 5.4.2.8). Catalysed by phosphomannomutase: ISX51_20660, ISX51_20735.
Step 3: D-Mannose 1-phosphate <=> GDP-mannose. GTP + D-Mannose 1-phosphate <=> Diphosphate + GDP-mannose (R00885, EC 2.7.7.13). Catalysed by mannose-1-phosphate guanylyltransferase: ISX51_20655.

## Glutathione biosynthesis, glutamate => glutathione (module M00118, complete in this genome)
Step 1: L-Glutamate <=> gamma-L-Glutamyl-L-cysteine. ATP + L-Glutamate + L-Cysteine <=> ADP + Orthophosphate + gamma-L-Glutamyl-L-cysteine (R00894, EC 6.3.2.2). Catalysed by glutamate---cysteine ligase: gshA (ISX51_03990).
Step 2: gamma-L-Glutamyl-L-cysteine <=> Glutathione. ATP + gamma-L-Glutamyl-L-cysteine + Glycine <=> ADP + Orthophosphate + Glutathione (R00497, EC 6.3.2.3). Catalysed by glutathione synthase: gshB (ISX51_03585), ISX51_22355.

## Phosphate acetyltransferase-acetate kinase pathway, acetyl-CoA => acetate (module M00579, complete in this genome)
Step 1: Acetyl-CoA <=> Acetyl phosphate. Acetyl-CoA + Orthophosphate <=> CoA + Acetyl phosphate (R00230, EC 2.3.1.8). Catalysed by phosphate acetyltransferase: pta (ISX51_16705); phosphate acetyltransferase: pta (ISX51_06365).
Step 2: Acetyl phosphate <=> Acetate. ATP + Acetate <=> ADP + Acetyl phosphate (R00315, EC 2.7.2.1). Catalysed by acetate kinase: ISX51_06370, ISX51_17225.

## Glycogen degradation, glycogen => glucose-6P (module M00855, complete in this genome)
Step 1: Starch <=> D-Glucose 1-phosphate. Starch + Orthophosphate <=> Amylose + D-Glucose 1-phosphate (R02111, EC 2.4.1.1). Catalysed by glycogen phosphorylase: ISX51_21645; 4-alpha-glucanotransferase: malQ (ISX51_21640); pullulanase: pulA (ISX51_21750).
Step 2: D-Glucose 1-phosphate <=> D-Glucose 6-phosphate (R08639, EC 5.4.2.2). Catalysed by phosphoglucomutase: pgm (ISX51_05645).

## Proline degradation, proline => glutamate (module M00970, complete in this genome)
Step 1: L-Proline <=> (S)-1-Pyrroline-5-carboxylate. L-Proline + Quinone <=> (S)-1-Pyrroline-5-carboxylate + Hydroquinone (R01253, EC 1.5.5.2). Catalysed by RHH-type transcriptional regulator, proline utilization regulon repressor / proline dehydrogenase / delta 1-pyrroline-5-carboxylate dehydrogenase: putA (ISX51_22795).
Step 2: (S)-1-Pyrroline-5-carboxylate <=> L-Glutamate 5-semialdehyde. L-Glutamate 5-semialdehyde <=> (S)-1-Pyrroline-5-carboxylate + H2O (R03314). Non-enzymatic.
Step 3: L-Glutamate 5-semialdehyde <=> L-Glutamate. L-Glutamate 5-semialdehyde + NADP+ + H2O <=> L-Glutamate + NADPH + H+ (R13148, EC 1.2.1.88). Catalysed by RHH-type transcriptional regulator, proline utilization regulon repressor / proline dehydrogenase / delta 1-pyrroline-5-carboxylate dehydrogenase: putA.

## UDP-GlcA/GalA biosynthesis, UDP-Glc => UDP-GlcA => UDP-GalA (module M00999, complete in this genome)
Step 1: UDP-glucose <=> UDP-glucuronate. UDP-glucose + H2O + 2 NAD+ <=> UDP-glucuronate + 2 NADH + 2 H+ (R00286, EC 1.1.1.22). Catalysed by UDPglucose 6-dehydrogenase: ISX51_00610.
Step 2: UDP-glucuronate <=> UDP-D-galacturonate (R01385, EC 5.1.3.6). Catalysed by UDP-glucuronate 4-epimerase: ISX51_00680.

## UDP-ManNAcA biosynthesis, UDP-GlcNAc => UDP-ManNAcA (module M01014, complete in this genome)
Step 1: UDP-N-acetyl-alpha-D-glucosamine <=> UDP-N-acetyl-D-mannosamine (R00420, EC 5.1.3.14). Catalysed by UDP-N-acetylglucosamine 2-epimerase (non-hydrolysing): wecB (ISX51_00445).
Step 2: UDP-N-acetyl-D-mannosamine <=> UDP-N-acetyl-D-mannosaminouronate. UDP-N-acetyl-D-mannosamine + 2 NAD+ + H2O <=> UDP-N-acetyl-D-mannosaminouronate + 2 NADH + 2 H+ (R03317, EC 1.1.1.336). Catalysed by UDP-N-acetyl-D-mannosaminuronic acid dehydrogenase: wecC (ISX51_00440).

## Reductive pentose phosphate cycle (Calvin cycle) (module M00165, partly present)
Step 1: CO2 + D-Ribulose 1,5-bisphosphate <=> 3-Phospho-D-glycerate. Reaction R00024. No gene is listed for this step.
Step 2: 3-Phospho-D-glycerate <=> 3-Phospho-D-glyceroyl phosphate. Reaction R01512 (ISX51_03625), as in step 4 of module M00003.
Step 3: 3-Phospho-D-glyceroyl phosphate <=> D-Glyceraldehyde 3-phosphate. Reaction R01061 (gap, ISX51_20820), as in step 5 of module M00003.
Step 4: D-Glyceraldehyde 3-phosphate <=> Glycerone phosphate. Reaction R01015 (tpiA), as in step 6 of module M00003.
Step 5: D-Glyceraldehyde 3-phosphate + Glycerone phosphate <=> D-Fructose 1,6-bisphosphate. Reaction R01068 (fbaA), as in step 7 of module M00003.
Step 6: D-Fructose 1,6-bisphosphate <=> D-Fructose 6-phosphate. Reaction R00762 (glpX, fbp), as in step 8 of module M00003.
Step 7: D-Fructose 6-phosphate + D-Glyceraldehyde 3-phosphate <=> D-Erythrose 4-phosphate + D-Xylulose 5-phosphate. Reaction R01067 (tkt), as in step 8 of module M00004.
Step 8: D-Erythrose 4-phosphate + Glycerone phosphate <=> Sedoheptulose 1,7-bisphosphate. Sedoheptulose 1,7-bisphosphate <=> Glycerone phosphate + D-Erythrose 4-phosphate (R01829, EC 4.1.2.13). Catalysed by fructose-bisphosphate aldolase, class II: fbaA.
Step 9: From the product of step 7: D-Erythrose 4-phosphate + D-Fructose 6-phosphate <=> Sedoheptulose 7-phosphate + D-Glyceraldehyde 3-phosphate. Reaction R08575 (tal), as in step 7 of module M00004.
Step 10: From the product of step 8: Sedoheptulose 1,7-bisphosphate <=> Sedoheptulose 7-phosphate. Reaction R01845. No gene is listed for this step.
Step 11: Sedoheptulose 7-phosphate + D-Glyceraldehyde 3-phosphate <=> D-Ribose 5-phosphate + D-Xylulose 5-phosphate. Reaction R01641 (tkt), as in step 6 of module M00004.
Step 12: D-Ribose 5-phosphate <=> D-Ribulose 5-phosphate. Reaction R01056 (rpiA), as in step 5 of module M00004.
Step 13: From the product of step 11: D-Xylulose 5-phosphate <=> D-Ribulose 5-phosphate. Reaction R01529 (rpe), as in step 4 of module M00004.
Step 14: D-Ribulose 5-phosphate <=> D-Ribulose 1,5-bisphosphate. ATP + D-Ribulose 5-phosphate <=> ADP + D-Ribulose 1,5-bisphosphate (R01523, EC 2.7.1.19). Catalysed by phosphoribulokinase: ISX51_02525.

## Glycolysis (Embden-Meyerhof pathway), glucose => pyruvate (module M00001, partly present)
Step 1: alpha-D-Glucose <=> alpha-D-Glucose 6-phosphate. Reaction R01786 or R02189 or R09085. No gene is listed for this step.
Step 2: alpha-D-Glucose 6-phosphate <=> D-Fructose 6-phosphate. Reaction R13199 (pgi), as in step 9 of module M00004.
Step 3: D-Fructose 6-phosphate <=> D-Fructose 1,6-bisphosphate. ATP + D-Fructose 6-phosphate <=> ADP + D-Fructose 1,6-bisphosphate (R00756, EC 2.7.1.11). Catalysed by 6-phosphofructokinase 1: pfkA (ISX51_02795).
Step 4: D-Fructose 1,6-bisphosphate <=> Glycerone phosphate + D-Glyceraldehyde 3-phosphate. Reaction R01068 (fbaA), as in step 7 of module M00003.
Step 5: Glycerone phosphate <=> D-Glyceraldehyde 3-phosphate. Reaction R01015 (tpiA), as in step 6 of module M00003.
Step 6: D-Glyceraldehyde 3-phosphate <=> 3-Phospho-D-glyceroyl phosphate. Reaction R01061 (gap, ISX51_20820), as in step 5 of module M00003.
Step 7: 3-Phospho-D-glyceroyl phosphate <=> 3-Phospho-D-glycerate. Reaction R01512 (ISX51_03625), as in step 4 of module M00003.
Step 8: 3-Phospho-D-glycerate <=> 2-Phospho-D-glycerate. Reaction R01518 (gpmM), as in step 3 of module M00003.
Step 9: 2-Phospho-D-glycerate <=> Phosphoenolpyruvate. Reaction R00658 (eno), as in step 2 of module M00003.
Step 10: Phosphoenolpyruvate <=> Pyruvate. ATP + Pyruvate <=> ADP + Phosphoenolpyruvate (R00200, EC 2.7.1.40). Catalysed by pyruvate kinase: pyk (ISX51_06560), pykF (ISX51_09015).

## Reductive citrate cycle (Arnon-Buchanan cycle) (module M00173, partly present)
Step 1: Acetyl-CoA <=> Pyruvate. Reaction R01196 or R10866. No gene is listed for this step.
Step 2: Pyruvate <=> Phosphoenolpyruvate. ATP + Pyruvate + H2O <=> AMP + Phosphoenolpyruvate + Orthophosphate (R00199, EC 2.7.9.2). Catalysed by pyruvate, water dikinase: ISX51_15675, ppsA (ISX51_21220).
Step 3: Phosphoenolpyruvate <=> Oxaloacetate. Orthophosphate + Oxaloacetate <=> H2O + Phosphoenolpyruvate + CO2 (R00345, EC 4.1.1.31). Catalysed by phosphoenolpyruvate carboxylase: ppc (ISX51_02685).
Step 4: Oxaloacetate <=> (S)-Malate. Reaction R00342 (mdh), as in step 10 of module M00009.
Step 5: (S)-Malate <=> Fumarate. Reaction R01082 (ISX51_13415, ISX51_02915), as in step 9 of module M00009.
Step 6: Fumarate <=> Succinate. Reaction R02164 (sdhA, ISX51_05680, sdhC, sdhD, frdA, ISX51_00290, frdC, frdD), as in step 8 of module M00009.
Step 7: Succinate <=> Succinyl-CoA. Reaction R00405 (sucD, sucC), as in step 7 of module M00009.
Step 8: Succinyl-CoA <=> 2-Oxoglutarate. Reaction R01197. No gene is listed for this step.
Step 9: 2-Oxoglutarate <=> Isocitrate. Reaction R00267 (ISX51_06725), as in step 3 of module M00009.
Step 10: Isocitrate <=> cis-Aconitate. Reaction R01900 (acnB), as in step 2 of module M00009.
Step 11: cis-Aconitate <=> Citrate. Reaction R01325 (acnB), as in step 2 of module M00009.
Step 12: Citrate <=> (3S)-Citryl-CoA. Reaction R01322. No gene is listed for this step.
Step 13: (3S)-Citryl-CoA <=> Oxaloacetate + Acetyl-CoA. Reaction R00354. No gene is listed for this step.

## C5 isoprenoid biosynthesis, non-mevalonate pathway (module M00096, partly present)
Step 1: D-Glyceraldehyde 3-phosphate + Pyruvate <=> 1-Deoxy-D-xylulose 5-phosphate. Pyruvate + D-Glyceraldehyde 3-phosphate <=> 1-Deoxy-D-xylulose 5-phosphate + CO2 (R05636, EC 2.2.1.7). Catalysed by 1-deoxy-D-xylulose-5-phosphate synthase: dxs (ISX51_04895).
Step 2: 1-Deoxy-D-xylulose 5-phosphate <=> 2-C-Methyl-D-erythritol 4-phosphate. 2-C-Methyl-D-erythritol 4-phosphate + NADP+ <=> 1-Deoxy-D-xylulose 5-phosphate + NADPH + H+ (R05688, EC 1.1.1.267). Catalysed by 1-deoxy-D-xylulose-5-phosphate reductoisomerase: ispC (ISX51_05180).
Step 3: 2-C-Methyl-D-erythritol 4-phosphate <=> 4-(Cytidine 5'-diphospho)-2-C-methyl-D-erythritol. 2-C-Methyl-D-erythritol 4-phosphate + CTP <=> 4-(Cytidine 5'-diphospho)-2-C-methyl-D-erythritol + Diphosphate (R05633, EC 2.7.7.60). Catalysed by 2-C-methyl-D-erythritol 4-phosphate cytidylyltransferase: ispD (ISX51_03825).
Step 4: 4-(Cytidine 5'-diphospho)-2-C-methyl-D-erythritol <=> 2-Phospho-4-(cytidine 5'-diphospho)-2-C-methyl-D-erythritol. 4-(Cytidine 5'-diphospho)-2-C-methyl-D-erythritol + ATP <=> 2-Phospho-4-(cytidine 5'-diphospho)-2-C-methyl-D-erythritol + ADP (R05634, EC 2.7.1.148). Catalysed by 4-diphosphocytidyl-2-C-methyl-D-erythritol kinase: ispE (ISX51_10775).
Step 5: 2-Phospho-4-(cytidine 5'-diphospho)-2-C-methyl-D-erythritol <=> 2-C-Methyl-D-erythritol 2,4-cyclodiphosphate. 2-Phospho-4-(cytidine 5'-diphospho)-2-C-methyl-D-erythritol <=> 2-C-Methyl-D-erythritol 2,4-cyclodiphosphate + CMP (R05637, EC 4.6.1.12). Catalysed by 2-C-methyl-D-erythritol 2,4-cyclodiphosphate synthase: ispF (ISX51_03830).
Step 6: 2-C-Methyl-D-erythritol 2,4-cyclodiphosphate <=> 1-Hydroxy-2-methyl-2-butenyl 4-diphosphate. 2-C-Methyl-D-erythritol 2,4-cyclodiphosphate + 2 Reduced ferredoxin <=> 1-Hydroxy-2-methyl-2-butenyl 4-diphosphate + H2O + 2 Oxidized ferredoxin (R08689, EC 1.17.7.1). Catalysed by (E)-4-hydroxy-3-methylbut-2-enyl-diphosphate synthase: ispG (ISX51_10030). Alternatively: 1-Hydroxy-2-methyl-2-butenyl 4-diphosphate + H2O + Oxidized flavodoxin <=> 2-C-Methyl-D-erythritol 2,4-cyclodiphosphate + Reduced flavodoxin (R10859, EC 1.17.7.3). Catalysed by (E)-4-hydroxy-3-methylbut-2-enyl-diphosphate synthase: ispG.
Step 7: 1-Hydroxy-2-methyl-2-butenyl 4-diphosphate <=> Isopentenyl diphosphate. 1-Hydroxy-2-methyl-2-butenyl 4-diphosphate + 2 Reduced ferredoxin + 2 H+ <=> Isopentenyl diphosphate + 2 Oxidized ferredoxin + H2O (R05884, EC 1.17.7.4). Catalysed by 4-hydroxy-3-methylbut-2-en-1-yl diphosphate reductase: ispH (ISX51_09660).
Step 8: Isopentenyl diphosphate <=> Dimethylallyl diphosphate. Reaction R01123. No gene is listed for this step.

## Pimeloyl-ACP biosynthesis, BioC-BioH pathway, malonyl-ACP => pimeloyl-ACP (module M00572, partly present)
Step 1: Malonyl-[acyl-carrier protein] <=> Malonyl-[acp] methyl ester. S-Adenosyl-L-methionine + Malonyl-[acyl-carrier protein] <=> S-Adenosyl-L-homocysteine + Malonyl-[acp] methyl ester (R09543, EC 2.1.1.197). Catalysed by malonyl-CoA O-methyltransferase: bioC (ISX51_12505).
Step 2: Malonyl-[acp] methyl ester <=> 3-Ketoglutaryl-[acp] methyl ester. Malonyl-[acp] methyl ester + Malonyl-[acyl-carrier protein] <=> 3-Ketoglutaryl-[acp] methyl ester + CO2 + Acyl-carrier protein (R10115, EC 2.3.1.179, 2.3.1.41). Catalysed by 3-oxoacyl-[acyl-carrier-protein] synthase I: fabB, ISX51_10930; 3-oxoacyl-[acyl-carrier-protein] synthase II: fabF, ISX51_10915.
Step 3: 3-Ketoglutaryl-[acp] methyl ester <=> 3-Hydroxyglutaryl-[acp] methyl ester. 3-Ketoglutaryl-[acp] methyl ester + NADPH + H+ <=> 3-Hydroxyglutaryl-[acp] methyl ester + NADP+ (R10116, EC 1.1.1.100). Catalysed by 3-oxoacyl-[acyl-carrier protein] reductase: fabG, ISX51_07945, ISX51_10920.
